One subsystem of Lahtvee2016 - Automatically generated model for S. cerevisiae - temp33_1 (BioModels MODEL1511100022), a genome-scale metabolic model of Saccharomyces cerevisiae: 12 reactions.

1. Dethiobiotin synthetase, EC 6.3.3.3
   ATP + 7,8-diaminononanoate + CO2 <=> ADP + dethiobiotin + phosphate  (cytosol)

2. Biotin synthase, EC 2.8.1.6
   ATP + dethiobiotin + 2 NAD(+) + H2S => AMP + biotin + 2 NADH + diphosphate  (cytosol)

3. 3-methyl-2-oxobutanoate hydroxymethyltransferase, EC 2.1.2.11
   5,10-methylenetetrahydrofolate + (R)-3-methyl-2-oxobutanoate + H2O => tetrahydrofolate + 2-dehydropantoate  (cytosol)

4. 2-dehydropantoate 2-reductase, EC 1.1.1.169
   NADPH + 2-dehydropantoate => NADP(+) + (R)-pantoate  (cytosol)

5. Pantoate--beta-alanine ligase, EC 6.3.2.1
   ATP + beta-alanine + (R)-pantoate => AMP + (R)-pantothenate + diphosphate  (cytosol)

6. Pantothenate kinase
   ATP + (R)-pantothenate => ADP + (R)-4'-phosphopantothenate  (cytosol)

7. Hypothetical enzyme
   3 malonyl-CoA => 2 CoA + pimeloyl-CoA + 2 CO2  (cytosol)

8. 8-amino-7-oxononanoate synthase, EC 2.3.1.47
   pimeloyl-CoA + L-alanine <=> CoA + 8-amino-7-oxononanoate + CO2  (cytosol)

9. Aspartate alpha-decarboxylase, EC 4.1.1.11
   L-aspartate => beta-alanine + CO2  (cytosol)

10. Phosphopantothenate-cysteine decarboxylase
   N-((R)-4'-phosphopantothenoyl)-L-cysteine => CO2 + pantetheine 4'-phosphate  (cytosol)

11. Phospho-pantethiene adenylyltransferase
   ATP + pantetheine 4'-phosphate => diphosphate + dephospho-CoA  (cytosol)

12. Dephosphocoa kinase
   ATP + dephospho-CoA => ADP + CoA  (cytosol)

Subsystem: Pantothenate and CoA metabolism